The Consensus Genome-Scale Metabolic Model of Yeast (hongzhonglu/digital_cell_course): Glycerophospholipid metabolism (part 1 of 3)
Organism: Saccharomyces cerevisiae S288C
308 reactions and 21 genes.

reaction | equation | compartment | EC | gene rule | PMID
ethanolamine kinase | ATP + ethanolamine => ADP + H+ + O-phosphoethanolamine | cytoplasm | 2.7.1.32, 2.7.1.82 | EKI1 [YDR147W] or CKI1 [YLR133W] | 9506987
phosphoethanolamine cytidyltransferase | CTP + H+ + O-phosphoethanolamine => CDP-ethanolamine + diphosphate | cytoplasm | 2.7.7.14 | ECT1 [YGR007W] | -
glycerol-3-phosphate dehydrogenase (NAD) | dihydroxyacetone phosphate + H+ + NADH => glycerol 3-phosphate + NAD | cytoplasm | 1.1.1.8 | GPD1 [YDL022W] or GPD2 [YOL059W] | 8196651
CDP-diacylglycerol synthase (1-16:0, 2-16:1), ER membrane | H+ + phosphatidate (1-16:0, 2-16:1) + CTP <=> diphosphate + CDP-diacylglycerol (1-16:0, 2-16:1) | endoplasmic reticulum membrane | 2.7.7.41 | CDS1 [YBR029C] | 22345606
PS synthase (1-16:0, 2-16:1), ER membrane | CDP-diacylglycerol (1-16:0, 2-16:1) + L-serine => 2 H+ + CMP + phosphatidyl-L-serine (1-16:0, 2-16:1) | endoplasmic reticulum membrane | 2.7.8.8 | CHO1 [YER026C] | 22345606
CDP-diacylglycerol synthase (1-16:1, 2-16:1), ER membrane | H+ + phosphatidate (1-16:1, 2-16:1) + CTP <=> diphosphate + CDP-diacylglycerol (1-16:1, 2-16:1) | endoplasmic reticulum membrane | 2.7.7.41 | CDS1 [YBR029C] | 22345606
PS synthase (1-16:1, 2-16:1), ER membrane | CDP-diacylglycerol (1-16:1, 2-16:1) + L-serine => 2 H+ + CMP + phosphatidyl-L-serine (1-16:1, 2-16:1) | endoplasmic reticulum membrane | 2.7.8.8 | CHO1 [YER026C] | 22345606
CDP-diacylglycerol synthase (1-18:0, 2-16:1), ER membrane | H+ + phosphatidate (1-18:0, 2-16:1) + CTP <=> diphosphate + CDP-diacylglycerol (1-18:0, 2-16:1) | endoplasmic reticulum membrane | 2.7.7.41 | CDS1 [YBR029C] | 22345606
PS synthase (1-18:0, 2-16:1), ER membrane | CDP-diacylglycerol (1-18:0, 2-16:1) + L-serine => 2 H+ + CMP + phosphatidyl-L-serine (1-18:0, 2-16:1) | endoplasmic reticulum membrane | 2.7.8.8 | CHO1 [YER026C] | 22345606
CDP-diacylglycerol synthase (1-18:1, 2-16:1), ER membrane | H+ + phosphatidate (1-18:1, 2-16:1) + CTP <=> diphosphate + CDP-diacylglycerol (1-18:1, 2-16:1) | endoplasmic reticulum membrane | 2.7.7.41 | CDS1 [YBR029C] | 22345606
CDP-diacylglycerol synthase (1-16:0, 2-18:1), ER membrane | H+ + phosphatidate (1-16:0, 2-18:1) + CTP <=> diphosphate + CDP-diacylglycerol (1-16:0, 2-18:1) | endoplasmic reticulum membrane | 2.7.7.41 | CDS1 [YBR029C] | 22345606
PS synthase (1-16:0, 2-18:1), ER membrane | CDP-diacylglycerol (1-16:0, 2-18:1) + L-serine => 2 H+ + CMP + phosphatidyl-L-serine (1-16:0, 2-18:1) | endoplasmic reticulum membrane | 2.7.8.8 | CHO1 [YER026C] | 22345606
CDP-diacylglycerol synthase (1-16:1, 2-18:1), ER membrane | H+ + phosphatidate (1-16:1, 2-18:1) + CTP <=> diphosphate + CDP-diacylglycerol (1-16:1, 2-18:1) | endoplasmic reticulum membrane | 2.7.7.41 | CDS1 [YBR029C] | 22345606
PS synthase (1-16:1, 2-18:1), ER membrane | CDP-diacylglycerol (1-16:1, 2-18:1) + L-serine => 2 H+ + CMP + phosphatidyl-L-serine (1-16:1, 2-18:1) | endoplasmic reticulum membrane | 2.7.8.8 | CHO1 [YER026C] | 22345606
CDP-diacylglycerol synthase (1-18:0, 2-18:1), ER membrane | H+ + phosphatidate (1-18:0, 2-18:1) + CTP <=> diphosphate + CDP-diacylglycerol (1-18:0, 2-18:1) | endoplasmic reticulum membrane | 2.7.7.41 | CDS1 [YBR029C] | 22345606
CDP-diacylglycerol synthase (1-18:1, 2-18:1), ER membrane | H+ + phosphatidate (1-18:1, 2-18:1) + CTP <=> diphosphate + CDP-diacylglycerol (1-18:1, 2-18:1) | endoplasmic reticulum membrane | 2.7.7.41 | CDS1 [YBR029C] | 22345606
CDP-diacylglycerol synthase (1-16:0, 2-16:1), mitochondrial membrane | phosphatidate (1-16:0, 2-16:1) + CTP + H+ <=> diphosphate + CDP-diacylglycerol (1-16:0, 2-16:1) | mitochondrial membrane | 2.7.7.41 | CDS1 [YBR029C] | 22345606
phosphatidylglycerolphosphate synthase (1-16:0, 2-16:1), mitochondrial membrane | CDP-diacylglycerol (1-16:0, 2-16:1) + glycerol 3-phosphate => CMP + 3-(3-sn-phosphatidyl)-sn-glycerol 1-phosphate (1-16:0, 2-16:1) | mitochondrial membrane | 2.7.8.5 | PGS1 [YCL004W] | 22345606
CDP-diacylglycerol synthase (1-16:1, 2-16:1), mitochondrial membrane | CTP + H+ + phosphatidate (1-16:1, 2-16:1) <=> diphosphate + CDP-diacylglycerol (1-16:1, 2-16:1) | mitochondrial membrane | 2.7.7.41 | CDS1 [YBR029C] | 22345606
phosphatidylglycerolphosphate synthase (1-16:1, 2-16:1), mitochondrial membrane | CDP-diacylglycerol (1-16:1, 2-16:1) + glycerol 3-phosphate => CMP + 3-(3-sn-phosphatidyl)-sn-glycerol 1-phosphate (1-16:1, 2-16:1) | mitochondrial membrane | 2.7.8.5 | PGS1 [YCL004W] | 22345606
CDP-diacylglycerol synthase (1-18:0, 2-16:1), mitochondrial membrane | CTP + H+ + phosphatidate (1-18:0, 2-16:1) <=> diphosphate + CDP-diacylglycerol (1-18:0, 2-16:1) | mitochondrial membrane | 2.7.7.41 | CDS1 [YBR029C] | 22345606
phosphatidylglycerolphosphate synthase (1-18:0, 2-16:1), mitochondrial membrane | CDP-diacylglycerol (1-18:0, 2-16:1) + glycerol 3-phosphate => CMP + 3-(3-sn-phosphatidyl)-sn-glycerol 1-phosphate (1-18:0, 2-16:1) | mitochondrial membrane | 2.7.8.5 | PGS1 [YCL004W] | 22345606
CDP-diacylglycerol synthase (1-18:1, 2-16:1), mitochondrial membrane | CTP + H+ + phosphatidate (1-18:1, 2-16:1) <=> diphosphate + CDP-diacylglycerol (1-18:1, 2-16:1) | mitochondrial membrane | 2.7.7.41 | CDS1 [YBR029C] | 22345606
phosphatidylglycerolphosphate synthase (1-18:1, 2-16:1), mitochondrial membrane | CDP-diacylglycerol (1-18:1, 2-16:1) + glycerol 3-phosphate => CMP + 3-(3-sn-phosphatidyl)-sn-glycerol 1-phosphate (1-18:1, 2-16:1) | mitochondrial membrane | 2.7.8.5 | PGS1 [YCL004W] | 22345606
CDP-diacylglycerol synthase (1-16:0, 2-18:1), mitochondrial membrane | CTP + H+ + phosphatidate (1-16:0, 2-18:1) <=> diphosphate + CDP-diacylglycerol (1-16:0, 2-18:1) | mitochondrial membrane | 2.7.7.41 | CDS1 [YBR029C] | 22345606
phosphatidylglycerolphosphate synthase (1-16:0, 2-18:1), mitochondrial membrane | CDP-diacylglycerol (1-16:0, 2-18:1) + glycerol 3-phosphate => CMP + 3-(3-sn-phosphatidyl)-sn-glycerol 1-phosphate (1-16:0, 2-18:1) | mitochondrial membrane | 2.7.8.5 | PGS1 [YCL004W] | 22345606
CDP-diacylglycerol synthase (1-16:1, 2-18:1), mitochondrial membrane | CTP + H+ + phosphatidate (1-16:1, 2-18:1) <=> diphosphate + CDP-diacylglycerol (1-16:1, 2-18:1) | mitochondrial membrane | 2.7.7.41 | CDS1 [YBR029C] | 22345606
phosphatidylglycerolphosphate synthase (1-16:1, 2-18:1), mitochondrial membrane | CDP-diacylglycerol (1-16:1, 2-18:1) + glycerol 3-phosphate => CMP + 3-(3-sn-phosphatidyl)-sn-glycerol 1-phosphate (1-16:1, 2-18:1) | mitochondrial membrane | 2.7.8.5 | PGS1 [YCL004W] | 22345606
lysoPI acyltransferase (1-18:0, 2-16:1), ER membrane | stearoyl-CoA + sn-2-acyl-1-lysophosphatidylinositol (16:1) <=> CoA + 1-phosphatidyl-1D-myo-inositol (1-18:0, 2-16:1) | endoplasmic reticulum membrane | 2.3.-.- | CST26 [YBR042C] | 22345606
lysoPI acyltransferase (1-18:0, 2-18:1), ER membrane | stearoyl-CoA + sn-2-acyl-1-lysophosphatidylinositol (18:1) <=> CoA + 1-phosphatidyl-1D-myo-inositol (1-18:0, 2-18:1) | endoplasmic reticulum membrane | 2.3.-.- | CST26 [YBR042C] | 22345606
PS decarboxylase (1-16:0, 2-16:1), Golgi membrane | phosphatidyl-L-serine (1-16:0, 2-16:1) => CO2 + phosphatidylethanolamine (1-16:0, 2-16:1) | Golgi membrane | 4.1.1.65 | PSD2 [YGR170W] | 22345606
PS decarboxylase (1-16:1, 2-16:1), Golgi membrane | phosphatidyl-L-serine (1-16:1, 2-16:1) => CO2 + phosphatidylethanolamine (1-16:1, 2-16:1) | Golgi membrane | 4.1.1.65 | PSD2 [YGR170W] | 22345606
PS decarboxylase (1-18:0, 2-16:1), Golgi membrane | phosphatidyl-L-serine (1-18:0, 2-16:1) => CO2 + phosphatidylethanolamine (1-18:0, 2-16:1) | Golgi membrane | 4.1.1.65 | PSD2 [YGR170W] | 22345606
PS decarboxylase (1-18:1, 2-16:1), Golgi membrane | phosphatidyl-L-serine (1-18:1, 2-16:1) => CO2 + phosphatidylethanolamine (1-18:1, 2-16:1) | Golgi membrane | 4.1.1.65 | PSD2 [YGR170W] | 22345606
PS decarboxylase (1-16:0, 2-18:1), Golgi membrane | phosphatidyl-L-serine (1-16:0, 2-18:1) => CO2 + phosphatidylethanolamine (1-16:0, 2-18:1) | Golgi membrane | 4.1.1.65 | PSD2 [YGR170W] | 22345606
PS decarboxylase (1-16:1, 2-18:1), Golgi membrane | phosphatidyl-L-serine (1-16:1, 2-18:1) => CO2 + phosphatidylethanolamine (1-16:1, 2-18:1) | Golgi membrane | 4.1.1.65 | PSD2 [YGR170W] | 22345606
PS decarboxylase (1-18:0, 2-18:1), Golgi membrane | phosphatidyl-L-serine (1-18:0, 2-18:1) => CO2 + phosphatidylethanolamine (1-18:0, 2-18:1) | Golgi membrane | 4.1.1.65 | PSD2 [YGR170W] | 22345606
PS decarboxylase (1-18:1, 2-18:1), Golgi membrane | phosphatidyl-L-serine (1-18:1, 2-18:1) => CO2 + phosphatidylethanolamine (1-18:1, 2-18:1) | Golgi membrane | 4.1.1.65 | PSD2 [YGR170W] | 22345606
PS decarboxylase (1-16:0, 2-16:1), vacuolar membrane | phosphatidyl-L-serine (1-16:0, 2-16:1) => CO2 + phosphatidylethanolamine (1-16:0, 2-16:1) | vacuolar membrane | 4.1.1.65 | PSD2 [YGR170W] | 22345606
PS decarboxylase (1-16:1, 2-16:1), vacuolar membrane | phosphatidyl-L-serine (1-16:1, 2-16:1) => CO2 + phosphatidylethanolamine (1-16:1, 2-16:1) | vacuolar membrane | 4.1.1.65 | PSD2 [YGR170W] | 22345606
PS decarboxylase (1-18:0, 2-16:1), vacuolar membrane | phosphatidyl-L-serine (1-18:0, 2-16:1) => CO2 + phosphatidylethanolamine (1-18:0, 2-16:1) | vacuolar membrane | 4.1.1.65 | PSD2 [YGR170W] | 22345606
PS decarboxylase (1-18:1, 2-16:1), vacuolar membrane | phosphatidyl-L-serine (1-18:1, 2-16:1) => CO2 + phosphatidylethanolamine (1-18:1, 2-16:1) | vacuolar membrane | 4.1.1.65 | PSD2 [YGR170W] | 22345606
PS decarboxylase (1-16:0, 2-18:1), vacuolar membrane | phosphatidyl-L-serine (1-16:0, 2-18:1) => CO2 + phosphatidylethanolamine (1-16:0, 2-18:1) | vacuolar membrane | 4.1.1.65 | PSD2 [YGR170W] | 22345606
PS decarboxylase (1-16:1, 2-18:1), vacuolar membrane | phosphatidyl-L-serine (1-16:1, 2-18:1) => CO2 + phosphatidylethanolamine (1-16:1, 2-18:1) | vacuolar membrane | 4.1.1.65 | PSD2 [YGR170W] | 22345606
PS decarboxylase (1-18:0, 2-18:1), vacuolar membrane | phosphatidyl-L-serine (1-18:0, 2-18:1) => CO2 + phosphatidylethanolamine (1-18:0, 2-18:1) | vacuolar membrane | 4.1.1.65 | PSD2 [YGR170W] | 22345606
PS decarboxylase (1-18:1, 2-18:1), vacuolar membrane | phosphatidyl-L-serine (1-18:1, 2-18:1) => CO2 + phosphatidylethanolamine (1-18:1, 2-18:1) | vacuolar membrane | 4.1.1.65 | PSD2 [YGR170W] | 22345606
PE methyltransferase (1-16:0, 2-16:1), ER membrane | phosphatidylethanolamine (1-16:0, 2-16:1) + S-adenosyl-L-methionine => H+ + S-adenosyl-L-homocysteine + phosphatidyl-N-methylethanolamine (1-16:0, 2-16:1) | endoplasmic reticulum membrane | 2.1.1.17, 2.1.1.71 | CHO2 [YGR157W] or OPI3 [YJR073C] | 22345606
phosphatidyl-N-methylethanolamine methyltransferase (1-16:0, 2-16:1), ER membrane | S-adenosyl-L-methionine + phosphatidyl-N-methylethanolamine (1-16:0, 2-16:1) => H+ + S-adenosyl-L-homocysteine + phosphatidyl-N,N-dimethylethanolamine (1-16:0, 2-16:1) | endoplasmic reticulum membrane | 2.1.1.17, 2.1.1.71 | OPI3 [YJR073C] | 22345606
phosphatidyl-N,N-dimethylethanolamine methyltransferase (1-16:0, 2-16:1), ER membrane | S-adenosyl-L-methionine + phosphatidyl-N,N-dimethylethanolamine (1-16:0, 2-16:1) => H+ + S-adenosyl-L-homocysteine + phosphatidylcholine (1-16:0, 2-16:1) | endoplasmic reticulum membrane | 2.1.1.17, 2.1.1.71 | OPI3 [YJR073C] | 22345606
PE methyltransferase (1-16:1, 2-16:1), ER membrane | S-adenosyl-L-methionine + phosphatidylethanolamine (1-16:1, 2-16:1) => H+ + S-adenosyl-L-homocysteine + phosphatidyl-N-methylethanolamine (1-16:1, 2-16:1) | endoplasmic reticulum membrane | 2.1.1.17, 2.1.1.71 | CHO2 [YGR157W] or OPI3 [YJR073C] | 22345606
PE methyltransferase (1-18:0, 2-16:1), ER membrane | S-adenosyl-L-methionine + phosphatidylethanolamine (1-18:0, 2-16:1) => H+ + S-adenosyl-L-homocysteine + phosphatidyl-N-methylethanolamine (1-18:0, 2-16:1) | endoplasmic reticulum membrane | 2.1.1.17, 2.1.1.71 | CHO2 [YGR157W] or OPI3 [YJR073C] | 22345606
PE methyltransferase (1-18:1, 2-16:1), ER membrane | S-adenosyl-L-methionine + phosphatidylethanolamine (1-18:1, 2-16:1) => H+ + S-adenosyl-L-homocysteine + phosphatidyl-N-methylethanolamine (1-18:1, 2-16:1) | endoplasmic reticulum membrane | 2.1.1.17, 2.1.1.71 | CHO2 [YGR157W] or OPI3 [YJR073C] | 22345606
PE methyltransferase (1-16:0, 2-18:1), ER membrane | S-adenosyl-L-methionine + phosphatidylethanolamine (1-16:0, 2-18:1) => H+ + S-adenosyl-L-homocysteine + phosphatidyl-N-methylethanolamine (1-16:0, 2-18:1) | endoplasmic reticulum membrane | 2.1.1.17, 2.1.1.71 | CHO2 [YGR157W] or OPI3 [YJR073C] | 22345606
phosphatidyl-N-methylethanolamine methyltransferase (1-16:0, 2-18:1), ER membrane | S-adenosyl-L-methionine + phosphatidyl-N-methylethanolamine (1-16:0, 2-18:1) => H+ + S-adenosyl-L-homocysteine + phosphatidyl-N,N-dimethylethanolamine (1-16:0, 2-18:1) | endoplasmic reticulum membrane | 2.1.1.17, 2.1.1.71 | OPI3 [YJR073C] | 22345606
phosphatidyl-N,N-dimethylethanolamine methyltransferase (1-16:0, 2-18:1), ER membrane | S-adenosyl-L-methionine + phosphatidyl-N,N-dimethylethanolamine (1-16:0, 2-18:1) => H+ + S-adenosyl-L-homocysteine + phosphatidylcholine (1-16:0, 2-18:1) | endoplasmic reticulum membrane | 2.1.1.17, 2.1.1.71 | OPI3 [YJR073C] | 22345606
PE methyltransferase (1-16:1, 2-18:1), ER membrane | S-adenosyl-L-methionine + phosphatidylethanolamine (1-16:1, 2-18:1) => H+ + S-adenosyl-L-homocysteine + phosphatidyl-N-methylethanolamine (1-16:1, 2-18:1) | endoplasmic reticulum membrane | 2.1.1.17, 2.1.1.71 | CHO2 [YGR157W] or OPI3 [YJR073C] | 22345606
phosphatidyl-N-methylethanolamine methyltransferase (1-16:1, 2-18:1), ER membrane | S-adenosyl-L-methionine + phosphatidyl-N-methylethanolamine (1-16:1, 2-18:1) => H+ + S-adenosyl-L-homocysteine + phosphatidyl-N,N-dimethylethanolamine (1-16:1, 2-18:1) | endoplasmic reticulum membrane | 2.1.1.17, 2.1.1.71 | OPI3 [YJR073C] | 22345606
phosphatidyl-N,N-dimethylethanolamine methyltransferase (1-16:1, 2-18:1), ER membrane | S-adenosyl-L-methionine + phosphatidyl-N,N-dimethylethanolamine (1-16:1, 2-18:1) => H+ + S-adenosyl-L-homocysteine + phosphatidylcholine (1-16:1, 2-18:1) | endoplasmic reticulum membrane | 2.1.1.17, 2.1.1.71 | OPI3 [YJR073C] | 22345606
PE methyltransferase (1-18:0, 2-18:1), ER membrane | S-adenosyl-L-methionine + phosphatidylethanolamine (1-18:0, 2-18:1) => H+ + S-adenosyl-L-homocysteine + phosphatidyl-N-methylethanolamine (1-18:0, 2-18:1) | endoplasmic reticulum membrane | 2.1.1.17, 2.1.1.71 | CHO2 [YGR157W] or OPI3 [YJR073C] | 22345606
PE methyltransferase (1-18:1, 2-18:1), ER membrane | S-adenosyl-L-methionine + phosphatidylethanolamine (1-18:1, 2-18:1) => H+ + S-adenosyl-L-homocysteine + phosphatidyl-N-methylethanolamine (1-18:1, 2-18:1) | endoplasmic reticulum membrane | 2.1.1.17, 2.1.1.71 | CHO2 [YGR157W] or OPI3 [YJR073C] | 22345606
cholinephosphotransferase (1-16:0, 2-16:1), ER membrane | diglyceride (1-16:0, 2-16:1) + CDP-choline => H+ + CMP + phosphatidylcholine (1-16:0, 2-16:1) | endoplasmic reticulum membrane | 2.7.8.1, 2.7.8.2 | EPT1 [YHR123W] or CPT1 [YNL130C] | 22345606
cholinephosphotransferase (1-16:1, 2-16:1), ER membrane | diglyceride (1-16:1, 2-16:1) + CDP-choline => H+ + CMP + phosphatidylcholine (1-16:1, 2-16:1) | endoplasmic reticulum membrane | 2.7.8.1, 2.7.8.2 | EPT1 [YHR123W] or CPT1 [YNL130C] | 22345606
cholinephosphotransferase (1-18:0, 2-16:1), ER membrane | diglyceride (1-18:0, 2-16:1) + CDP-choline => H+ + CMP + phosphatidylcholine (1-18:0, 2-16:1) | endoplasmic reticulum membrane | 2.7.8.1, 2.7.8.2 | EPT1 [YHR123W] or CPT1 [YNL130C] | 22345606
cholinephosphotransferase (1-18:1, 2-16:1), ER membrane | diglyceride (1-18:1, 2-16:1) + CDP-choline => H+ + CMP + phosphatidylcholine (1-18:1, 2-16:1) | endoplasmic reticulum membrane | 2.7.8.1, 2.7.8.2 | EPT1 [YHR123W] or CPT1 [YNL130C] | 22345606
cholinephosphotransferase (1-16:0, 2-18:1), ER membrane | diglyceride (1-16:0, 2-18:1) + CDP-choline => H+ + CMP + phosphatidylcholine (1-16:0, 2-18:1) | endoplasmic reticulum membrane | 2.7.8.1, 2.7.8.2 | EPT1 [YHR123W] or CPT1 [YNL130C] | 22345606
cholinephosphotransferase (1-16:1, 2-18:1), ER membrane | diglyceride (1-16:1, 2-18:1) + CDP-choline => H+ + CMP + phosphatidylcholine (1-16:1, 2-18:1) | endoplasmic reticulum membrane | 2.7.8.1, 2.7.8.2 | EPT1 [YHR123W] or CPT1 [YNL130C] | 22345606
cholinephosphotransferase (1-18:0, 2-18:1), ER membrane | diglyceride (1-18:0, 2-18:1) + CDP-choline => H+ + CMP + phosphatidylcholine (1-18:0, 2-18:1) | endoplasmic reticulum membrane | 2.7.8.1, 2.7.8.2 | EPT1 [YHR123W] or CPT1 [YNL130C] | 22345606
cholinephosphotransferase (1-18:1, 2-18:1), ER membrane | diglyceride (1-18:1, 2-18:1) + CDP-choline => H+ + CMP + phosphatidylcholine (1-18:1, 2-18:1) | endoplasmic reticulum membrane | 2.7.8.1, 2.7.8.2 | EPT1 [YHR123W] or CPT1 [YNL130C] | 22345606
PC phospholipase B (1-16:0, 2-16:1), cell envelope | phosphatidylcholine (1-16:0, 2-16:1) + H2O => H+ + 1-acylglycerophosphocholine (16:0) + palmitoleate | cell envelope | 3.1.1.5 | PLB1 [YMR008C] | 22345606
LPC phospholipase B (16:0), cell envelope | H2O + 1-acylglycerophosphocholine (16:0) => H+ + sn-glycero-3-phosphocholine + palmitate | cell envelope | 3.1.1.5 | PLB1 [YMR008C] | 22345606
PC phospholipase B (1-16:1, 2-16:1), cell envelope | H2O + phosphatidylcholine (1-16:1, 2-16:1) => H+ + palmitoleate + 1-acylglycerophosphocholine (16:1) | cell envelope | 3.1.1.5 | PLB1 [YMR008C] | 22345606
LPC phospholipase B (16:1), cell envelope | H2O + 1-acylglycerophosphocholine (16:1) => H+ + sn-glycero-3-phosphocholine + palmitoleate | cell envelope | 3.1.1.5 | PLB1 [YMR008C] | 22345606
PC phospholipase B (1-18:0, 2-16:1), cell envelope | H2O + phosphatidylcholine (1-18:0, 2-16:1) => H+ + palmitoleate + 1-acylglycerophosphocholine (18:0) | cell envelope | 3.1.1.5 | PLB1 [YMR008C] | 22345606
LPC phospholipase B (18:0), cell envelope | H2O + 1-acylglycerophosphocholine (18:0) => H+ + sn-glycero-3-phosphocholine + stearate | cell envelope | 3.1.1.5 | PLB1 [YMR008C] | 22345606
PC phospholipase B (1-18:1, 2-16:1), cell envelope | H2O + phosphatidylcholine (1-18:1, 2-16:1) => H+ + palmitoleate + 1-acylglycerophosphocholine (18:1) | cell envelope | 3.1.1.5 | PLB1 [YMR008C] | 22345606
LPC phospholipase B (18:1), cell envelope | H2O + 1-acylglycerophosphocholine (18:1) => H+ + sn-glycero-3-phosphocholine + oleate | cell envelope | 3.1.1.5 | PLB1 [YMR008C] | 22345606
PC phospholipase B (1-16:0, 2-18:1), cell envelope | H2O + phosphatidylcholine (1-16:0, 2-18:1) => H+ + 1-acylglycerophosphocholine (16:0) + oleate | cell envelope | 3.1.1.5 | PLB1 [YMR008C] | 22345606
PC phospholipase B (1-16:1, 2-18:1), cell envelope | H2O + phosphatidylcholine (1-16:1, 2-18:1) => H+ + 1-acylglycerophosphocholine (16:1) + oleate | cell envelope | 3.1.1.5 | PLB1 [YMR008C] | 22345606
PC phospholipase B (1-18:0, 2-18:1), cell envelope | H2O + phosphatidylcholine (1-18:0, 2-18:1) => H+ + 1-acylglycerophosphocholine (18:0) + oleate | cell envelope | 3.1.1.5 | PLB1 [YMR008C] | 22345606
PC phospholipase B (1-18:1, 2-18:1), cell envelope | H2O + phosphatidylcholine (1-18:1, 2-18:1) => H+ + 1-acylglycerophosphocholine (18:1) + oleate | cell envelope | 3.1.1.5 | PLB1 [YMR008C] | 22345606
PE phospholipase B (1-16:0, 2-16:1), cell envelope | H2O + phosphatidylethanolamine (1-16:0, 2-16:1) => H+ + palmitoleate + 1-acylglycerophosphoethanolamine (16:0) | cell envelope | 3.1.1.5 | PLB2 [YMR006C] or PLB1 [YMR008C] | 22345606
LPE phospholipase B (16:0), cell envelope | H2O + 1-acylglycerophosphoethanolamine (16:0) => H+ + palmitate + sn-glycero-3-phosphoethanolamine | cell envelope | 3.1.1.5 | PLB2 [YMR006C] or PLB1 [YMR008C] | 22345606
PE phospholipase B (1-16:1, 2-16:1), cell envelope | H2O + phosphatidylethanolamine (1-16:1, 2-16:1) => H+ + palmitoleate + 1-acylglycerophosphoethanolamine (16:1) | cell envelope | 3.1.1.5 | PLB2 [YMR006C] or PLB1 [YMR008C] | 22345606
LPE phospholipase B (16:1), cell envelope | H2O + 1-acylglycerophosphoethanolamine (16:1) => H+ + palmitoleate + sn-glycero-3-phosphoethanolamine | cell envelope | 3.1.1.5 | PLB2 [YMR006C] or PLB1 [YMR008C] | 22345606
PE phospholipase B (1-18:0, 2-16:1), cell envelope | H2O + phosphatidylethanolamine (1-18:0, 2-16:1) => H+ + palmitoleate + 1-acylglycerophosphoethanolamine (18:0) | cell envelope | 3.1.1.5 | PLB2 [YMR006C] or PLB1 [YMR008C] | 22345606
LPE phospholipase B (18:0), cell envelope | H2O + 1-acylglycerophosphoethanolamine (18:0) => H+ + stearate + sn-glycero-3-phosphoethanolamine | cell envelope | 3.1.1.5 | PLB2 [YMR006C] or PLB1 [YMR008C] | 22345606
PE phospholipase B (1-18:1, 2-16:1), cell envelope | H2O + phosphatidylethanolamine (1-18:1, 2-16:1) => H+ + palmitoleate + 1-acylglycerophosphoethanolamine (18:1) | cell envelope | 3.1.1.5 | PLB2 [YMR006C] or PLB1 [YMR008C] | 22345606
LPE phospholipase B (18:1), cell envelope | H2O + 1-acylglycerophosphoethanolamine (18:1) => H+ + oleate + sn-glycero-3-phosphoethanolamine | cell envelope | 3.1.1.5 | PLB2 [YMR006C] or PLB1 [YMR008C] | 22345606
PE phospholipase B (1-16:0, 2-18:1), cell envelope | H2O + phosphatidylethanolamine (1-16:0, 2-18:1) => H+ + oleate + 1-acylglycerophosphoethanolamine (16:0) | cell envelope | 3.1.1.5 | PLB2 [YMR006C] or PLB1 [YMR008C] | 22345606
PE phospholipase B (1-16:1, 2-18:1), cell envelope | H2O + phosphatidylethanolamine (1-16:1, 2-18:1) => H+ + oleate + 1-acylglycerophosphoethanolamine (16:1) | cell envelope | 3.1.1.5 | PLB2 [YMR006C] or PLB1 [YMR008C] | 22345606
PE phospholipase B (1-18:0, 2-18:1), cell envelope | H2O + phosphatidylethanolamine (1-18:0, 2-18:1) => H+ + oleate + 1-acylglycerophosphoethanolamine (18:0) | cell envelope | 3.1.1.5 | PLB2 [YMR006C] or PLB1 [YMR008C] | 22345606
PE phospholipase B (1-18:1, 2-18:1), cell envelope | H2O + phosphatidylethanolamine (1-18:1, 2-18:1) => H+ + oleate + 1-acylglycerophosphoethanolamine (18:1) | cell envelope | 3.1.1.5 | PLB2 [YMR006C] or PLB1 [YMR008C] | 22345606
PG phospholipase C (1-16:0, 2-16:1), mitochondrial membrane | H2O + phosphatidylglycerol (1-16:0, 2-16:1) => 2 H+ + glycerol 3-phosphate + diglyceride (1-16:0, 2-16:1) | mitochondrial membrane | 3.1.4.- | PGC1 [YPL206C] | 22345606
PG phospholipase C (1-16:1, 2-16:1), mitochondrial membrane | H2O + phosphatidylglycerol (1-16:1, 2-16:1) => 2 H+ + glycerol 3-phosphate + diglyceride (1-16:1, 2-16:1) | mitochondrial membrane | 3.1.4.- | PGC1 [YPL206C] | 22345606
PG phospholipase C (1-18:0, 2-16:1), mitochondrial membrane | H2O + phosphatidylglycerol (1-18:0, 2-16:1) => 2 H+ + glycerol 3-phosphate + diglyceride (1-18:0, 2-16:1) | mitochondrial membrane | 3.1.4.- | PGC1 [YPL206C] | 22345606
PG phospholipase C (1-18:1, 2-16:1), mitochondrial membrane | H2O + phosphatidylglycerol (1-18:1, 2-16:1) => 2 H+ + glycerol 3-phosphate + diglyceride (1-18:1, 2-16:1) | mitochondrial membrane | 3.1.4.- | PGC1 [YPL206C] | 22345606
PG phospholipase C (1-16:0, 2-18:1), mitochondrial membrane | H2O + phosphatidylglycerol (1-16:0, 2-18:1) => 2 H+ + glycerol 3-phosphate + diglyceride (1-16:0, 2-18:1) | mitochondrial membrane | 3.1.4.- | PGC1 [YPL206C] | 22345606
PG phospholipase C (1-16:1, 2-18:1), mitochondrial membrane | H2O + phosphatidylglycerol (1-16:1, 2-18:1) => 2 H+ + glycerol 3-phosphate + diglyceride (1-16:1, 2-18:1) | mitochondrial membrane | 3.1.4.- | PGC1 [YPL206C] | 22345606
PC phospholipase D (1-16:0, 2-16:1), cell envelope | H+ + phosphatidylcholine (1-16:0, 2-16:1) + H2O => choline + phosphatidate (1-16:0, 2-16:1) | cell envelope | 3.1.4.4 | SPO14 [YKR031C] | 22345606
PC phospholipase D (1-16:1, 2-16:1), cell envelope | H+ + H2O + phosphatidylcholine (1-16:1, 2-16:1) => choline + phosphatidate (1-16:1, 2-16:1) | cell envelope | 3.1.4.4 | SPO14 [YKR031C] | 22345606
PC phospholipase D (1-18:0, 2-16:1), cell envelope | H+ + H2O + phosphatidylcholine (1-18:0, 2-16:1) => choline + phosphatidate (1-18:0, 2-16:1) | cell envelope | 3.1.4.4 | SPO14 [YKR031C] | 22345606
PC phospholipase D (1-18:1, 2-16:1), cell envelope | H+ + H2O + phosphatidylcholine (1-18:1, 2-16:1) => choline + phosphatidate (1-18:1, 2-16:1) | cell envelope | 3.1.4.4 | SPO14 [YKR031C] | 22345606
PC phospholipase D (1-16:0, 2-18:1), cell envelope | H+ + H2O + phosphatidylcholine (1-16:0, 2-18:1) => choline + phosphatidate (1-16:0, 2-18:1) | cell envelope | 3.1.4.4 | SPO14 [YKR031C] | 22345606
PC phospholipase D (1-16:1, 2-18:1), cell envelope | H+ + H2O + phosphatidylcholine (1-16:1, 2-18:1) => choline + phosphatidate (1-16:1, 2-18:1) | cell envelope | 3.1.4.4 | SPO14 [YKR031C] | 22345606
PC phospholipase D (1-18:0, 2-18:1), cell envelope | H+ + H2O + phosphatidylcholine (1-18:0, 2-18:1) => choline + phosphatidate (1-18:0, 2-18:1) | cell envelope | 3.1.4.4 | SPO14 [YKR031C] | 22345606
PC phospholipase D (1-18:1, 2-18:1), cell envelope | H+ + H2O + phosphatidylcholine (1-18:1, 2-18:1) => choline + phosphatidate (1-18:1, 2-18:1) | cell envelope | 3.1.4.4 | SPO14 [YKR031C] | 22345606
CTP:phosphatidate cytidyltransferase | CTP + H+ + phosphatidate <=> diphosphate + CDP-diacylglycerol | mitochondrion | 2.7.7.41 | TAM41 [YGR046W] | -
Putative esterase YMR210W (EC 3.1.1.-) | H2O + 1-oleoyl-sn-glycerol => glycerol + H+ + oleate | cytoplasm | 3.1.1.- | MGL2 [YMR210W] | -
MLCL (2-16:1, 3-16:0, 4-16:1):PC (1-16:0, 2-16:1) acyltransferase, mitochondrial membrane | monolysocardiolipin (2-16:1, 3-16:0, 4-16:1) + phosphatidylcholine (1-16:0, 2-16:1) <=> cardiolipin (1-16:1, 2-16:1, 3-16:0, 4-16:1) + 1-acylglycerophosphocholine (16:0) | mitochondrial membrane | 2.3.1.23 | TAZ1 [YPR140W] | 22345606
MLCL (2-16:1, 3-16:0, 4-16:1):PC (1-16:1, 2-16:1) acyltransferase, mitochondrial membrane | monolysocardiolipin (2-16:1, 3-16:0, 4-16:1) + phosphatidylcholine (1-16:1, 2-16:1) <=> cardiolipin (1-16:1, 2-16:1, 3-16:0, 4-16:1) + 1-acylglycerophosphocholine (16:1) | mitochondrial membrane | 2.3.1.23 | TAZ1 [YPR140W] | 22345606
MLCL (2-16:1, 3-16:0, 4-16:1):PC (1-18:0, 2-16:1) acyltransferase, mitochondrial membrane | monolysocardiolipin (2-16:1, 3-16:0, 4-16:1) + phosphatidylcholine (1-18:0, 2-16:1) <=> cardiolipin (1-16:1, 2-16:1, 3-16:0, 4-16:1) + 1-acylglycerophosphocholine (18:0) | mitochondrial membrane | 2.3.1.23 | TAZ1 [YPR140W] | 22345606
MLCL (2-16:1, 3-16:0, 4-16:1):PC (1-18:1, 2-16:1) acyltransferase, mitochondrial membrane | monolysocardiolipin (2-16:1, 3-16:0, 4-16:1) + phosphatidylcholine (1-18:1, 2-16:1) <=> cardiolipin (1-16:1, 2-16:1, 3-16:0, 4-16:1) + 1-acylglycerophosphocholine (18:1) | mitochondrial membrane | 2.3.1.23 | TAZ1 [YPR140W] | 22345606
MLCL (2-16:1, 3-16:0, 4-16:1):PC (1-18:1, 2-18:1) acyltransferase, mitochondrial membrane | monolysocardiolipin (2-16:1, 3-16:0, 4-16:1) + phosphatidylcholine (1-18:1, 2-18:1) <=> cardiolipin (1-18:1, 2-16:1, 3-16:0, 4-16:1) + 1-acylglycerophosphocholine (18:1) | mitochondrial membrane | 2.3.1.23 | TAZ1 [YPR140W] | 22345606
MLCL (2-16:1, 3-16:0, 4-16:1):PC (1-16:0, 2-18:1) acyltransferase, mitochondrial membrane | monolysocardiolipin (2-16:1, 3-16:0, 4-16:1) + phosphatidylcholine (1-16:0, 2-18:1) <=> cardiolipin (1-18:1, 2-16:1, 3-16:0, 4-16:1) + 1-acylglycerophosphocholine (16:0) | mitochondrial membrane | 2.3.1.23 | TAZ1 [YPR140W] | 22345606
MLCL (2-16:1, 3-16:0, 4-16:1):PC (1-16:1, 2-18:1) acyltransferase, mitochondrial membrane | monolysocardiolipin (2-16:1, 3-16:0, 4-16:1) + phosphatidylcholine (1-16:1, 2-18:1) <=> cardiolipin (1-18:1, 2-16:1, 3-16:0, 4-16:1) + 1-acylglycerophosphocholine (16:1) | mitochondrial membrane | 2.3.1.23 | TAZ1 [YPR140W] | 22345606
MLCL (2-16:1, 3-16:0, 4-16:1):PC (1-18:0, 2-18:1) acyltransferase, mitochondrial membrane | monolysocardiolipin (2-16:1, 3-16:0, 4-16:1) + phosphatidylcholine (1-18:0, 2-18:1) <=> cardiolipin (1-18:1, 2-16:1, 3-16:0, 4-16:1) + 1-acylglycerophosphocholine (18:0) | mitochondrial membrane | 2.3.1.23 | TAZ1 [YPR140W] | 22345606
MLCL (2-16:1, 3-16:1, 4-16:1):PC (1-18:0, 2-16:1) acyltransferase, mitochondrial membrane | monolysocardiolipin (2-16:1, 3-16:1, 4-16:1) + phosphatidylcholine (1-18:0, 2-16:1) <=> cardiolipin (1-16:1, 2-16:1, 3-16:1, 4-16:1) + 1-acylglycerophosphocholine (18:0) | mitochondrial membrane | 2.3.1.23 | TAZ1 [YPR140W] | 22345606
MLCL (2-16:1, 3-16:1, 4-16:1):PC (1-16:0, 2-16:1) acyltransferase, mitochondrial membrane | monolysocardiolipin (2-16:1, 3-16:1, 4-16:1) + phosphatidylcholine (1-16:0, 2-16:1) <=> cardiolipin (1-16:1, 2-16:1, 3-16:1, 4-16:1) + 1-acylglycerophosphocholine (16:0) | mitochondrial membrane | 2.3.1.23 | TAZ1 [YPR140W] | 22345606
MLCL (2-16:1, 3-16:1, 4-16:1):PC (1-16:1, 2-16:1) acyltransferase, mitochondrial membrane | monolysocardiolipin (2-16:1, 3-16:1, 4-16:1) + phosphatidylcholine (1-16:1, 2-16:1) <=> cardiolipin (1-16:1, 2-16:1, 3-16:1, 4-16:1) + 1-acylglycerophosphocholine (16:1) | mitochondrial membrane | 2.3.1.23 | TAZ1 [YPR140W] | 22345606
MLCL (2-16:1, 3-16:1, 4-16:1):PC (1-18:1, 2-16:1) acyltransferase, mitochondrial membrane | monolysocardiolipin (2-16:1, 3-16:1, 4-16:1) + phosphatidylcholine (1-18:1, 2-16:1) <=> cardiolipin (1-16:1, 2-16:1, 3-16:1, 4-16:1) + 1-acylglycerophosphocholine (18:1) | mitochondrial membrane | 2.3.1.23 | TAZ1 [YPR140W] | 22345606
MLCL (1-16:1, 2-16:1, 4-16:1):PC (1-16:0, 2-16:1) acyltransferase, mitochondrial membrane | monolysocardiolipin (1-16:1, 2-16:1, 4-16:1) + phosphatidylcholine (1-16:0, 2-16:1) <=> cardiolipin (1-16:1, 2-16:1, 3-16:1, 4-16:1) + 1-acylglycerophosphocholine (16:0) | mitochondrial membrane | 2.3.1.23 | TAZ1 [YPR140W] | 22345606
MLCL (1-16:1, 2-16:1, 4-16:1):PC (1-16:1, 2-16:1) acyltransferase, mitochondrial membrane | monolysocardiolipin (1-16:1, 2-16:1, 4-16:1) + phosphatidylcholine (1-16:1, 2-16:1) <=> cardiolipin (1-16:1, 2-16:1, 3-16:1, 4-16:1) + 1-acylglycerophosphocholine (16:1) | mitochondrial membrane | 2.3.1.23 | TAZ1 [YPR140W] | 22345606
MLCL (1-16:1, 2-16:1, 4-16:1):PC (1-18:0, 2-16:1) acyltransferase, mitochondrial membrane | monolysocardiolipin (1-16:1, 2-16:1, 4-16:1) + phosphatidylcholine (1-18:0, 2-16:1) <=> cardiolipin (1-16:1, 2-16:1, 3-16:1, 4-16:1) + 1-acylglycerophosphocholine (18:0) | mitochondrial membrane | 2.3.1.23 | TAZ1 [YPR140W] | 22345606